One subsystem of Lactobacillus rhamnosus strain HCT70 (Tjmoutinho/Lactobacillus), a genome-scale metabolic model of Lacticaseibacillus rhamnosus: 15 reactions and 15 genes.
The model file names no subsystems; reactions are grouped by the subsystem or pathway that their identifiers have in BiGG, VMH, KEGG or MetaCyc, so a group may be only a fragment of its pathway.

1. 5-Amino-2-oxopentanoate:2-oxoglutarate aminotransferase, EC 2.6.1.9
   2-Oxoglutarate + L-histidinol-phosphate <=> L-Glutamate + imidazole acetol-phosphate  (cytosol)
   Genes: 47715_._207_._peg_._1266 or 47715_._207_._peg_._1277

2. N-Formyl-L-glutamate amidohydrolase, EC 3.5.1.68
   H2O + N-Formyl-L-glutamate <=> L-Glutamate + Formate  (cytosol)
   Genes: 47715_._207_._peg_._782

3. N-Formimino-L-glutamate formiminohydrolase, EC 3.5.3.8
   L-Glutamate + Formamide => H2O + N-Formimino-L-glutamate  (cytosol)
   Genes: 47715_._207_._peg_._1066

4. 5-Formiminotetrahydrofolate:L-glutamate N-formiminotransferase, EC 2.1.2.5
   L-Glutamate + 5-Formiminotetrahydrofolate <=> Tetrahydrofolate + N-Formimino-L-glutamate  (cytosol)
   Genes: 47715_._207_._peg_._1521

5. N-Formyl-L-aspartate amidohydrolase, EC 3.5.1.15, 3.5.1.8
   H2O + N-Formyl-L-aspartate <=> L-Aspartate + Formate  (cytosol)
   Genes: 47715_._207_._peg_._2375

6. 1-(5-phospho-D-ribosyl)-ATP:diphosphate phospho-alpha-D-ribosyl-transferase, EC 2.4.2.17
   ATP + PRPP => PPi + H+ + Phosphoribosyl-ATP  (cytosol)
   Genes: 47715_._207_._peg_._1267

7. Phosphoribosyl-ATP pyrophosphohydrolase, EC 3.6.1.31
   H2O + Phosphoribosyl-ATP => PPi + 2 H+ + Phosphoribosyl-AMP  (cytosol)
   Genes: (47715_._207_._peg_._1275 or 47715_._207_._peg_._1276) and 47715_._207_._peg_._1275

8. 1-(5-phospho-D-ribosyl)-AMP 1,6-hydrolase, EC 3.5.4.19
   H2O + Phosphoribosyl-AMP <=> phosphoribosylformiminoaicar-phosphate  (cytosol)
   Genes: (47715_._207_._peg_._1275 or 47715_._207_._peg_._1276) and 47715_._207_._peg_._1275

9. N-(5'-Phospho-D-ribosylformimino)-5-amino-1- (5''-phospho-D-ribosyl)-4-imidazolecarboxamide ketol-isomerase, EC 5.3.1.16
   H+ + phosphoribosylformiminoaicar-phosphate <=> phosphoribulosylformimino-AICAR-phosphate  (cytosol)
   Genes: 47715_._207_._peg_._1273

10. Imidazole-glycerol-3-phosphate synthase, EC 2.4.2.-, 4.1.3.-, 4.3.2.10
   L-Glutamine + phosphoribulosylformimino-AICAR-phosphate => L-Glutamate + 2 H+ + D-erythro-imidazol-glycerol-phosphate + AICAR  (cytosol)
   Genes: 47715_._207_._peg_._1274

11. D-erythro-1-(Imidazol-4-yl)glycerol 3-phosphate hydro-lyase, EC 4.2.1.19
   D-erythro-imidazol-glycerol-phosphate => H2O + imidazole acetol-phosphate  (cytosol)
   Genes: 47715_._207_._peg_._1271

12. L-Histidinol-phosphate phosphohydrolase, EC 3.1.3.15
   H2O + L-histidinol-phosphate => Phosphate + L-Histidinol  (cytosol)
   Genes: 47715_._207_._peg_._1754

13. L-Histidinol:NAD+ oxidoreductase, EC 1.1.1.23
   NAD + L-Histidinol <=> NADH + H+ + L-Histidinal  (cytosol)
   Genes: 47715_._207_._peg_._1269 or 47715_._207_._peg_._1269

14. L-Histidinal:NAD+ oxidoreductase, EC 1.1.1.23
   H2O + NAD + L-Histidinal => NADH + 2 H+ + L-Histidine  (cytosol)
   Genes: 47715_._207_._peg_._1269 or 47715_._207_._peg_._1269

15. beta-Alanyl-N(pai)-methyl-L-histidine hydrolase, EC 3.4.13.20, 3.4.13.5
   H2O + Anserine <=> beta-Alanine + 1-Methylhistidine  (cytosol)
   Genes: 47715_._207_._peg_._2850

Genes: 47715_._207_._peg_._1266, 47715_._207_._peg_._1277, 47715_._207_._peg_._1267, 47715_._207_._peg_._1754, 47715_._207_._peg_._1269, 47715_._207_._peg_._782, 47715_._207_._peg_._1275, 47715_._207_._peg_._1276, 47715_._207_._peg_._2850, 47715_._207_._peg_._1273, 47715_._207_._peg_._2375, 47715_._207_._peg_._1274, 47715_._207_._peg_._1066, 47715_._207_._peg_._1271, 47715_._207_._peg_._1521

Subsystem: Histidine metabolism